Pentose phosphate pathway in an organism or community that the file does not name
Subsystem of B2M13 (sirno/niche_expansion_data), a genome-scale metabolic model of an organism or community that the file does not name. It holds 12 reactions and 10 genes.
The model file names no subsystems; reactions are grouped by the subsystem or pathway that their identifiers have in BiGG, VMH, KEGG or MetaCyc, so a group may be only a fragment of its pathway.

- D-Glucose 6-phosphate + NADP+ <-> 6-phospho-D-glucono-1,5-lactone + H+ + NADPH in the cytosol. Glucose 6-phosphate dehydrogenase (EC 1.1.1.49), encoded by SEED_fig_6666666_289157_peg_168.
- 6-phospho-D-glucono-1,5-lactone + H2O -> 6-Phospho-D-gluconate + H+ in the cytosol. 6-phosphogluconolactonase (EC 3.1.1.31), encoded by SEED_fig_6666666_289157_peg_169.
- 6-Phospho-D-gluconate -> 2-Dehydro-3-deoxy-D-gluconate 6-phosphate + H2O in the cytosol. 6-phosphogluconate dehydratase (EC 4.2.1.12), encoded by SEED_fig_6666666_289157_peg_1148.
- 2-Dehydro-3-deoxy-D-gluconate 6-phosphate -> Glyceraldehyde 3-phosphate + Pyruvate in the cytosol. 2-dehydro-3-deoxy-phosphogluconate aldolase (EC 4.1.2.55), encoded by SEED_fig_6666666_289157_peg_170.
- Glyceraldehyde 3-phosphate + Sedoheptulose 7-phosphate <-> D-Erythrose 4-phosphate + D-Fructose 6-phosphate in the cytosol. Transaldolase (EC 2.2.1.2), encoded by SEED_fig_6666666_289157_peg_2091.
- D-Erythrose 4-phosphate + D-Xylulose 5-phosphate <-> D-Fructose 6-phosphate + Glyceraldehyde 3-phosphate in the cytosol. Transketolase (EC 2.2.1.1), encoded by SEED_fig_6666666_289157_peg_1576.
- Alpha-D-Ribose 5-phosphate + D-Xylulose 5-phosphate <-> Glyceraldehyde 3-phosphate + Sedoheptulose 7-phosphate in the cytosol. Transketolase (EC 2.2.1.1), encoded by SEED_fig_6666666_289157_peg_1576.
- 6-Phospho-D-gluconate + NADP+ -> CO2 + NADPH + D-Ribulose 5-phosphate in the cytosol. Phosphogluconate dehydrogenase (EC 1.1.1.44), encoded by SEED_fig_6666666_289157_peg_2291.
- D-Ribulose 5-phosphate <-> D-Xylulose 5-phosphate in the cytosol. Ribulose 5-phosphate 3-epimerase (EC 5.1.3.1), encoded by SEED_fig_6666666_289157_peg_30.
- Alpha-D-Ribose 5-phosphate <-> D-Ribulose 5-phosphate in the cytosol. Ribose-5-phosphate isomerase (EC 5.3.1.6), encoded by SEED_fig_6666666_289157_peg_2825.
- D-Glucose 6-phosphate <-> Beta D glucose 6 phosphate in the cytosol. Glucose 6 phosphate isomerase (EC 5.3.1.9), encoded by SEED_fig_6666666_289157_peg_1657.
- NADP+ + Beta D glucose 6 phosphate -> 6-phospho-D-glucono-1,5-lactone + H+ + NADPH in the cytosol. Beta-D-Glucose-6-phosphate NADP+ 1-oxoreductase (EC 1.1.1.49), encoded by SEED_fig_6666666_289157_peg_168.

Genes: SEED_fig_6666666_289157_peg_170, SEED_fig_6666666_289157_peg_1148, SEED_fig_6666666_289157_peg_168, SEED_fig_6666666_289157_peg_1657, SEED_fig_6666666_289157_peg_2291, SEED_fig_6666666_289157_peg_169, SEED_fig_6666666_289157_peg_30, SEED_fig_6666666_289157_peg_2825, SEED_fig_6666666_289157_peg_2091, SEED_fig_6666666_289157_peg_1576